One subsystem of 525309.3 (emmamglass/ProbioticsAndWomensHealth), a genome-scale metabolic model of Limosilactobacillus antri DSM 16041: 9 reactions and 9 genes.
The model file names no subsystems; reactions are grouped by the subsystem or pathway that their identifiers have in BiGG, VMH, KEGG or MetaCyc, so a group may be only a fragment of its pathway.
The model names genes by KEGG entries, such as sbu:SpiBuddy_3010. These are probably homologs, not this organism's own genes.

- D-Altronate + NAD <-> D-Tagaturonate + NADH + H+ in the cytosol. D-Altronate:NAD+ 3-oxidoreductase (EC 1.1.1.58), encoded by sbu:SpiBuddy_3010.
- alpha-L-Arabinose <-> L-Ribulose in the cytosol. L-Arabinose aldose-ketose-isomerase (EC 5.3.1.4), encoded by lfe:LAF_1554.
- ATP + L-Ribulose <-> L-ribulose-5-phosphate + ADP + H+ in the cytosol. ATP:L-ribulose 5-phosphotransferase (EC 2.7.1.16), encoded by lpl:lp_3556.
- L-ribulose-5-phosphate <-> D-Xylulose5-phosphate in the cytosol. L-ribulose-5-phosphate 4-epimerase (EC 5.1.3.4), encoded by lre:Lreu_0481.
- D-Lyxulose + ATP <-> ADP + H+ + D-Xylulose5-phosphate in the cytosol. Xylulokinase (EC 2.7.1.17), encoded by lor:AYI71_01230 or lor:AYI71_03115.
- UTP + Glucose-1-phosphate <-> PPi + UDP-glucose in the cytosol. GALU (EC 2.7.7.9), encoded by lre:Lreu_0372.
- alpha-D-Ribulose + ATP <-> ADP + H+ + D-Ribulose5-phosphate in the cytosol. ATP:D-ribulose 5-phosphotransferase (EC 2.7.1.16), encoded by lpl:lp_3556.
- alpha-D-Xylose <-> D-Lyxulose in the cytosol. D-xylose aldose-ketose-isomerase (EC 5.3.1.5), encoded by lfe:LAF_0402.
- Xylitol + NAD <-> NADH + H+ + D-Lyxulose in the cytosol. 2,3-cis-polyol(DPN) dehydrogenase (C3-5) (EC 1.1.1.9), encoded by lko:ABN16_04195.

Subsystem: Pentose and glucuronate interconversions